MCF-7 (SysBioChalmers/EnzymeConstrained_humanModels): Reactions with no subsystem (part 2 of 35)
Organism: Homo sapiens
8118 reactions and 1753 genes.

238. (No3) (HMR_6914No3)
   pmet_HMR_6914 [mitochondria] + 9.25926e-05 prot_O14548 [extracellular] -> 4 ferricytochrome C [mitochondria] + 4 H+ [cytosol] + 2 H2O [mitochondria]
   Genes: COX7A2L

239. draw_prot_O14556
   44.5008 prot_pool -> prot_O14556  (extracellular)
   Genes: GAPDHS

240. (No1) (HMR_4373No1)
   pmet_HMR_4373 [cytosol] + 3.77415e-06 prot_O14556 [extracellular] -> GAP [cytosol] + NAD+ [cytosol] + Pi [cytosol]
   Genes: GAPDHS

241. (reversible) (No1) (HMR_4373_REVNo1)
   1.39587e-06 prot_O14556 [extracellular] + pmet_HMR_4373_REV [cytosol] -> 1,3-bisphospho-D-glycerate [cytosol] + H+ [cytosol] + NADH [cytosol]
   Genes: GAPDHS

242. draw_prot_O14561
   17.4172 prot_pool -> prot_O14561  (extracellular)
   Genes: NDUFAB1

243. (No1) (HMR_6921No1)
   pmet_HMR_6921 [mitochondria] + 2.37417e-07 prot_O14561 [extracellular] -> 4 H+ [cytosol] + NAD+ [mitochondria] + ubiquinol [mitochondria]
   Genes: NDUFAB1

244. draw_prot_O14578
   231.429 prot_pool -> prot_O14578  (extracellular)
   Genes: CIT

245. (No123) (HMR_9577No123)
   pmet_HMR_9577 [cytosol] + 1.73611 prot_O14578 [extracellular] -> ADP [cytosol] + phosphoprotein [cytosol]
   Genes: CIT

246. draw_prot_O14595
   30.6638 prot_pool -> prot_O14595  (extracellular)
   Genes: CTDSP2

247. (No54) (HMR_9578No54)
   pmet_HMR_9578 [cytosol] + 1.63399e-06 prot_O14595 [extracellular] -> [protein] [cytosol] + Pi [cytosol]
   Genes: CTDSP2

248. draw_prot_O14646
   196.686 prot_pool -> prot_O14646  (extracellular)
   Genes: CHD1

249. (No95) (HMR_6916No95)
   pmet_HMR_6916 [mitochondria] + 8.16993e-06 prot_O14646 [extracellular] -> ATP [mitochondria] + 4 H+ [mitochondria] + H2O [mitochondria]
   Genes: CHD1

250. draw_prot_O14647
   211.341 prot_pool -> prot_O14647  (extracellular)
   Genes: CHD2

251. (No124) (HMR_6916No124)
   pmet_HMR_6916 [mitochondria] + 8.16993e-06 prot_O14647 [extracellular] -> ATP [mitochondria] + 4 H+ [mitochondria] + H2O [mitochondria]
   Genes: CHD2

252. draw_prot_O14684
   17.1022 prot_pool -> prot_O14684  (extracellular)
   Genes: PTGES

253. (No3) (HMR_1312No3)
   pmet_HMR_1312 [cytosol] + 5.55556e-06 prot_O14684 [extracellular] -> prostaglandin E2 [cytosol]
   Genes: PTGES

254. draw_prot_O14686
   593.388 prot_pool -> prot_O14686  (extracellular)
   Genes: KMT2D

255. (No18) (HMR_6975No18)
   pmet_HMR_6975 [cytosol] + 0.0455373 prot_O14686 [extracellular] -> N6-methyl-L-lysine [cytosol] + SAH [cytosol]
   Genes: KMT2D

256. (No18) (HMR_6976No18)
   0.0455373 prot_O14686 [extracellular] + pmet_HMR_6976 [cytosol] -> N6,N6-dimethyl-L-lysine [cytosol] + SAH [cytosol]
   Genes: KMT2D

257. (No18) (HMR_6977No18)
   0.0455373 prot_O14686 [extracellular] + pmet_HMR_6977 [cytosol] -> N6,N6,N6-trimethyl-L-lysine [cytosol] + SAH [cytosol]
   Genes: KMT2D

258. draw_prot_O14730
   59.0924 prot_pool -> prot_O14730  (extracellular)
   Genes: RIOK3

259. (No68) (HMR_9577No68)
   pmet_HMR_9577 [cytosol] + 1.73611 prot_O14730 [extracellular] -> ADP [cytosol] + phosphoprotein [cytosol]
   Genes: RIOK3

260. draw_prot_O14732
   31.3207 prot_pool -> prot_O14732  (extracellular)
   Genes: IMPA2

261. (No3) (HMR_6540No3)
   pmet_HMR_6540 [cytosol] + 1.71204e-05 prot_O14732 [extracellular] -> inositol [cytosol] + Pi [cytosol]
   Genes: IMPA2

262. (No3) (HMR_6562No3)
   1.71204e-05 prot_O14732 [extracellular] + pmet_HMR_6562 [cytosol] -> inositol [cytosol] + Pi [cytosol]
   Genes: IMPA2

263. (No3) (HMR_6571No3)
   1.71204e-05 prot_O14732 [extracellular] + pmet_HMR_6571 [cytosol] -> inositol [cytosol] + Pi [cytosol]
   Genes: IMPA2

264. draw_prot_O14733
   47.4846 prot_pool -> prot_O14733  (extracellular)
   Genes: MAP2K7

265. (No12) (HMR_7617No12)
   pmet_HMR_7617 [cytosol] + 0.00326797 prot_O14733 [extracellular] -> tyrosine-phosphate [cytosol] + ADP [cytosol]
   Genes: MAP2K7

266. (No44) (HMR_9577No44)
   0.00326797 prot_O14733 [extracellular] + pmet_HMR_9577 [cytosol] -> ADP [cytosol] + phosphoprotein [cytosol]
   Genes: MAP2K7

267. draw_prot_O14734
   35.914 prot_pool -> prot_O14734  (extracellular)
   Genes: ACOT8

268. (No6) (HMR_6432No6)
   1.59642e-07 prot_O14734 [extracellular] + pmet_HMR_6432 [mitochondria] -> 11-carboxy-alpha-tocotrienol [mitochondria] + AMP [mitochondria] + H2O2 [mitochondria] + NADH [mitochondria] + PPi [mitochondria] + propanoyl-CoA [mitochondria]
   Genes: ACOT8

269. (No6) (HMR_6433No6)
   1.59642e-07 prot_O14734 [extracellular] + pmet_HMR_6433 [mitochondria] -> 9-carboxy-alpha-tocotrienol [mitochondria] + acetyl-CoA [mitochondria] + AMP [mitochondria] + H2O2 [mitochondria] + NADH [mitochondria] + PPi [mitochondria]
   Genes: ACOT8

270. (No6) (HMR_6435No6)
   1.59642e-07 prot_O14734 [extracellular] + pmet_HMR_6435 [mitochondria] -> 5-carboxy-alpha-chromanol [mitochondria] + acetyl-CoA [mitochondria] + AMP [mitochondria] + H2O2 [mitochondria] + NADH [mitochondria] + PPi [mitochondria]
   Genes: ACOT8

271. (No6) (HMR_6436No6)
   1.59642e-07 prot_O14734 [extracellular] + pmet_HMR_6436 [mitochondria] -> 3-carboxy-alpha-chromanol [mitochondria] + AMP [mitochondria] + H2O2 [mitochondria] + NADH [mitochondria] + PPi [mitochondria] + propanoyl-CoA [mitochondria]
   Genes: ACOT8

272. (No6) (HMR_6448No6)
   1.59642e-07 prot_O14734 [extracellular] + pmet_HMR_6448 [mitochondria] -> 9-carboxy-gamma-tocotrienol [mitochondria] + acetyl-CoA [mitochondria] + AMP [mitochondria] + H2O2 [mitochondria] + NADH [mitochondria] + PPi [mitochondria]
   Genes: ACOT8

273. (No6) (HMR_6450No6)
   1.59642e-07 prot_O14734 [extracellular] + pmet_HMR_6450 [mitochondria] -> 7-carboxy-gamma-tocotrienol [mitochondria] + AMP [mitochondria] + H2O2 [mitochondria] + NADH [mitochondria] + PPi [mitochondria] + propanoyl-CoA [mitochondria]
   Genes: ACOT8

274. (No6) (HMR_6451No6)
   1.59642e-07 prot_O14734 [extracellular] + pmet_HMR_6451 [mitochondria] -> 5-carboxy-gamma-chromanol [mitochondria] + acetyl-CoA [mitochondria] + AMP [mitochondria] + H2O2 [mitochondria] + NADH [mitochondria] + PPi [mitochondria]
   Genes: ACOT8

275. (No6) (HMR_6453No6)
   1.59642e-07 prot_O14734 [extracellular] + pmet_HMR_6453 [mitochondria] -> AMP [mitochondria] + gamma-carboxyethyl-hydroxychroman [mitochondria] + H2O2 [mitochondria] + NADH [mitochondria] + PPi [mitochondria] + propanoyl-CoA [mitochondria]
   Genes: ACOT8

276. (No6) (HMR_6471No6)
   1.59642e-07 prot_O14734 [extracellular] + pmet_HMR_6471 [mitochondria] -> 9-carboxy-gamma-chromanol [mitochondria] + acetyl-CoA [mitochondria] + AMP [mitochondria] + H2O2 [mitochondria] + NADH [mitochondria] + PPi [mitochondria]
   Genes: ACOT8

277. (No6) (HMR_6472No6)
   1.59642e-07 prot_O14734 [extracellular] + pmet_HMR_6472 [mitochondria] -> 7-carboxy-gamma-chromanol [mitochondria] + AMP [mitochondria] + H2O2 [mitochondria] + NADH [mitochondria] + PPi [mitochondria] + propanoyl-CoA [mitochondria]
   Genes: ACOT8

278. (No6) (HMR_6473No6)
   1.59642e-07 prot_O14734 [extracellular] + pmet_HMR_6473 [mitochondria] -> 5-carboxy-gamma-chromanol [mitochondria] + acetyl-CoA [mitochondria] + AMP [mitochondria] + H2O2 [mitochondria] + NADH [mitochondria] + PPi [mitochondria]
   Genes: ACOT8

279. draw_prot_O14735
   23.5387 prot_pool -> prot_O14735  (extracellular)
   Genes: CDIPT

280. draw_prot_O14756
   35.9653 prot_pool -> prot_O14756  (extracellular)
   Genes: HSD17B6

281. (No1) (HMR_7955No1)
   pmet_HMR_7955 [endoplasmic reticulum] + 0.000406702 prot_O14756 [extracellular] -> NAD+ [endoplasmic reticulum] + testosterone [endoplasmic reticulum]
   Genes: HSD17B6

282. (No1) (HMR_7968No1)
   4.78927e-05 prot_O14756 [extracellular] + pmet_HMR_7968 [endoplasmic reticulum] -> estradiol-17beta [endoplasmic reticulum] + NAD+ [endoplasmic reticulum]
   Genes: HSD17B6

283. (No1) (HMR_2041No1)
   4.78927e-05 prot_O14756 [extracellular] + pmet_HMR_2041 [endoplasmic reticulum] -> estradiol-17beta [endoplasmic reticulum] + NADP+ [endoplasmic reticulum]
   Genes: HSD17B6

284. (No1) (HMR_1974No1)
   4.78927e-05 prot_O14756 [extracellular] + pmet_HMR_1974 [endoplasmic reticulum] -> NADP+ [endoplasmic reticulum] + testosterone [endoplasmic reticulum]
   Genes: HSD17B6

285. (No1) (HMR_6631No1)
   0.000981547 prot_O14756 [extracellular] + pmet_HMR_6631 [cytosol] -> H+ [cytosol] + NADH [cytosol] + retinal [cytosol]
   Genes: HSD17B6

286. (No1) (HMR_6633No1)
   0.000981547 prot_O14756 [extracellular] + pmet_HMR_6633 [endoplasmic reticulum] -> H+ [endoplasmic reticulum] + NADH [endoplasmic reticulum] + retinal [endoplasmic reticulum]
   Genes: HSD17B6

287. (No1) (HMR_6638No1)
   0.000406702 prot_O14756 [extracellular] + pmet_HMR_6638 [cytosol] -> 11-cis-retinol [cytosol] + NAD+ [cytosol]
   Genes: HSD17B6

288. (No1) (HMR_6644No1)
   0.000406702 prot_O14756 [extracellular] + pmet_HMR_6644 [cytosol] -> 9-cis-retinol [cytosol] + NAD+ [cytosol]
   Genes: HSD17B6

289. (No1) (HMR_8709No1)
   4.78927e-05 prot_O14756 [extracellular] + pmet_HMR_8709 [cytosol] -> 11-cis-retinol [cytosol] + NADP+ [cytosol]
   Genes: HSD17B6

290. (reversible) (No1) (HMR_6638_REVNo1)
   0.000981547 prot_O14756 [extracellular] + pmet_HMR_6638_REV [cytosol] -> 11-cis-retinal [cytosol] + H+ [cytosol] + NADH [cytosol]
   Genes: HSD17B6

291. (reversible) (No1) (HMR_6644_REVNo1)
   0.000981547 prot_O14756 [extracellular] + pmet_HMR_6644_REV [cytosol] -> 9-cis-retinal [cytosol] + H+ [cytosol] + NADH [cytosol]
   Genes: HSD17B6

292. (reversible) (No1) (HMR_8709_REVNo1)
   4.78927e-05 prot_O14756 [extracellular] + pmet_HMR_8709_REV [cytosol] -> 11-cis-retinal [cytosol] + H+ [cytosol] + NADPH [cytosol]
   Genes: HSD17B6

293. draw_prot_O14757
   54.4331 prot_pool -> prot_O14757  (extracellular)
   Genes: CHEK1

294. (No183) (HMR_9577No183)
   pmet_HMR_9577 [cytosol] + 1.73611 prot_O14757 [extracellular] -> ADP [cytosol] + phosphoprotein [cytosol]
   Genes: CHEK1

295. draw_prot_O14802
   155.64 prot_pool -> prot_O14802  (extracellular)
   Genes: POLR3A

296. (No24) (HMR_7161No24)
   pmet_HMR_7161 [cytosol] + 9.27644e-07 prot_O14802 [extracellular] -> PPi [cytosol] + RNA [cytosol]
   Genes: POLR3A

297. draw_prot_O14841
   137.456 prot_pool -> prot_O14841  (extracellular)
   Genes: OPLAH

298. draw_prot_O14920
   86.5632 prot_pool -> prot_O14920  (extracellular)
   Genes: IKBKB

299. (No74) (HMR_9577No74)
   pmet_HMR_9577 [cytosol] + 2.80584e-05 prot_O14920 [extracellular] -> ADP [cytosol] + phosphoprotein [cytosol]
   Genes: IKBKB

300. draw_prot_O14936
   105.122 prot_pool -> prot_O14936  (extracellular)
   Genes: CASK

301. (No178) (HMR_9577No178)
   pmet_HMR_9577 [cytosol] + 1.73611 prot_O14936 [extracellular] -> ADP [cytosol] + phosphoprotein [cytosol]
   Genes: CASK

302. draw_prot_O14939
   105.986 prot_pool -> prot_O14939  (extracellular)
   Genes: PLD2

303. (No2) (HMR_0629No2)
   pmet_HMR_0629 [cytosol] + 0.000298686 prot_O14939 [extracellular] -> choline [cytosol] + phosphatidate-LD-PC pool [cytosol]
   Genes: PLD2

304. (No2) (HMR_0642No2)
   0.000298686 prot_O14939 [extracellular] + pmet_HMR_0642 [cytosol] -> ethanolamine [cytosol] + phosphatidate-LD-PE pool [cytosol]
   Genes: PLD2

305. (No2) (HMR_0660No2)
   0.000298686 prot_O14939 [extracellular] + pmet_HMR_0660 [cytosol] -> phosphatidate-LD-PS pool [cytosol] + serine [cytosol]
   Genes: PLD2

306. draw_prot_O14949
   9.90623 prot_pool -> prot_O14949  (extracellular)
   Genes: UQCRQ

307. (No5) (HMR_6918No5)
   pmet_HMR_6918 [mitochondria] + 1.98413e-06 prot_O14949 [extracellular] -> 2 ferrocytochrome C [mitochondria] + 4 H+ [cytosol] + ubiquinone [mitochondria]
   Genes: UQCRQ

308. draw_prot_O14957
   6.56958 prot_pool -> prot_O14957  (extracellular)
   Genes: UQCR11

309. (No2) (HMR_6918No2)
   pmet_HMR_6918 [mitochondria] + 1.98413e-06 prot_O14957 [extracellular] -> 2 ferrocytochrome C [mitochondria] + 4 H+ [cytosol] + ubiquinone [mitochondria]
   Genes: UQCR11

310. draw_prot_O14965
   45.8089 prot_pool -> prot_O14965  (extracellular)
   Genes: AURKA

311. (No54) (HMR_9577No54)
   pmet_HMR_9577 [cytosol] + 1.73611 prot_O14965 [extracellular] -> ADP [cytosol] + phosphoprotein [cytosol]
   Genes: AURKA

312. draw_prot_O14975
   70.3115 prot_pool -> prot_O14975  (extracellular)
   Genes: SLC27A2

313. (No2) (HMR_0188No2)
   pmet_HMR_0188 [cytosol] + 0.000231481 prot_O14975 [extracellular] -> ATP [cytosol] + CoA [cytosol] + lauric acid [cytosol]
   Genes: SLC27A2

314. (No2) (HMR_0192No2)
   0.000231481 prot_O14975 [extracellular] + pmet_HMR_0192 [cytosol] -> ATP [cytosol] + CoA [cytosol] + tridecylic acid [cytosol]
   Genes: SLC27A2

315. (No2) (HMR_0196No2)
   0.000231481 prot_O14975 [extracellular] + pmet_HMR_0196 [cytosol] -> ATP [cytosol] + CoA [cytosol] + myristic acid [cytosol]
   Genes: SLC27A2

316. (No2) (HMR_0200No2)
   0.00957854 prot_O14975 [extracellular] + pmet_HMR_0200 [cytosol] -> (9E)-tetradecenoyl-CoA [cytosol] + AMP [cytosol] + PPi [cytosol]
   Genes: SLC27A2

317. (No2) (HMR_0204No2)
   0.00957854 prot_O14975 [extracellular] + pmet_HMR_0204 [cytosol] -> (7Z)-tetradecenoyl-CoA [cytosol] + AMP [cytosol] + PPi [cytosol]
   Genes: SLC27A2

318. (No2) (HMR_0209No2)
   0.000231481 prot_O14975 [extracellular] + pmet_HMR_0209 [cytosol] -> ATP [cytosol] + CoA [cytosol] + physeteric acid [cytosol]
   Genes: SLC27A2

319. (No2) (HMR_0213No2)
   0.000231481 prot_O14975 [extracellular] + pmet_HMR_0213 [cytosol] -> ATP [cytosol] + CoA [cytosol] + pentadecylic acid [cytosol]
   Genes: SLC27A2

320. (No2) (HMR_0217No2)
   0.000231481 prot_O14975 [extracellular] + pmet_HMR_0217 [cytosol] -> ATP [cytosol] + CoA [cytosol] + palmitate [cytosol]
   Genes: SLC27A2

321. (No2) (HMR_0226No2)
   0.000231481 prot_O14975 [extracellular] + pmet_HMR_0226 [cytosol] -> ATP [cytosol] + CoA [cytosol] + palmitolate [cytosol]
   Genes: SLC27A2

322. (No2) (HMR_0233No2)
   0.000231481 prot_O14975 [extracellular] + pmet_HMR_0233 [cytosol] -> 7-palmitoleic acid [cytosol] + ATP [cytosol] + CoA [cytosol]
   Genes: SLC27A2

323. (No2) (HMR_0237No2)
   0.000231481 prot_O14975 [extracellular] + pmet_HMR_0237 [cytosol] -> ATP [cytosol] + CoA [cytosol] + margaric acid [cytosol]
   Genes: SLC27A2

324. (No2) (HMR_0241No2)
   0.00957854 prot_O14975 [extracellular] + pmet_HMR_0241 [cytosol] -> (10Z)-heptadecenoyl-CoA [cytosol] + AMP [cytosol] + PPi [cytosol]
   Genes: SLC27A2

325. (No2) (HMR_0245No2)
   0.000231481 prot_O14975 [extracellular] + pmet_HMR_0245 [cytosol] -> 9-heptadecylenic acid [cytosol] + ATP [cytosol] + CoA [cytosol]
   Genes: SLC27A2

326. (No3) (HMR_0249No3)
   0.000231481 prot_O14975 [extracellular] + pmet_HMR_0249 [cytosol] -> ATP [cytosol] + CoA [cytosol] + stearate [cytosol]
   Genes: SLC27A2

327. (No2) (HMR_0255No2)
   0.00957854 prot_O14975 [extracellular] + pmet_HMR_0255 [cytosol] -> (13Z)-octadecenoyl-CoA [cytosol] + AMP [cytosol] + PPi [cytosol]
   Genes: SLC27A2

328. (No2) (HMR_0259No2)
   0.000231481 prot_O14975 [extracellular] + pmet_HMR_0259 [cytosol] -> ATP [cytosol] + cis-vaccenic acid [cytosol] + CoA [cytosol]
   Genes: SLC27A2

329. (No2) (HMR_0263No2)
   0.00957854 prot_O14975 [extracellular] + pmet_HMR_0263 [cytosol] -> AMP [cytosol] + oleoyl-CoA [cytosol] + PPi [cytosol]
   Genes: SLC27A2

330. (No2) (HMR_0267No2)
   0.000231481 prot_O14975 [extracellular] + pmet_HMR_0267 [cytosol] -> ATP [cytosol] + CoA [cytosol] + elaidate [cytosol]
   Genes: SLC27A2

331. (No2) (HMR_0271No2)
   0.000231481 prot_O14975 [extracellular] + pmet_HMR_0271 [cytosol] -> (7Z)-octadecenoic acid [cytosol] + ATP [cytosol] + CoA [cytosol]
   Genes: SLC27A2

332. (No2) (HMR_0275No2)
   0.00957854 prot_O14975 [extracellular] + pmet_HMR_0275 [cytosol] -> (6Z,9Z)-octadecadienoyl-CoA [cytosol] + AMP [cytosol] + PPi [cytosol]
   Genes: SLC27A2

333. (No2) (HMR_0279No2)
   0.000231481 prot_O14975 [extracellular] + pmet_HMR_0279 [cytosol] -> ATP [cytosol] + CoA [cytosol] + nonadecylic acid [cytosol]
   Genes: SLC27A2

334. (No2) (HMR_0283No2)
   0.000231481 prot_O14975 [extracellular] + pmet_HMR_0283 [cytosol] -> ATP [cytosol] + CoA [cytosol] + eicosanoate [cytosol]
   Genes: SLC27A2

335. (No2) (HMR_0289No2)
   0.00957854 prot_O14975 [extracellular] + pmet_HMR_0289 [cytosol] -> (13Z)-eicosenoyl-CoA [cytosol] + AMP [cytosol] + PPi [cytosol]
   Genes: SLC27A2

336. (No2) (HMR_0293No2)
   0.000231481 prot_O14975 [extracellular] + pmet_HMR_0293 [cytosol] -> ATP [cytosol] + cis-gondoic acid [cytosol] + CoA [cytosol]
   Genes: SLC27A2

337. (No2) (HMR_0297No2)
   0.00957854 prot_O14975 [extracellular] + pmet_HMR_0297 [cytosol] -> 9-eicosenoyl-CoA [cytosol] + AMP [cytosol] + PPi [cytosol]
   Genes: SLC27A2

338. (No2) (HMR_0301No2)
   0.000231481 prot_O14975 [extracellular] + pmet_HMR_0301 [cytosol] -> 8,11-eicosadienoic acid [cytosol] + ATP [cytosol] + CoA [cytosol]
   Genes: SLC27A2

339. (No2) (HMR_0305No2)
   0.000231481 prot_O14975 [extracellular] + pmet_HMR_0305 [cytosol] -> ATP [cytosol] + CoA [cytosol] + mead acid [cytosol]
   Genes: SLC27A2

340. (No2) (HMR_0309No2)
   0.000231481 prot_O14975 [extracellular] + pmet_HMR_0309 [cytosol] -> ATP [cytosol] + CoA [cytosol] + henicosanoic acid [cytosol]
   Genes: SLC27A2

341. (No2) (HMR_0313No2)
   0.000231481 prot_O14975 [extracellular] + pmet_HMR_0313 [cytosol] -> ATP [cytosol] + behenic acid [cytosol] + CoA [cytosol]
   Genes: SLC27A2

342. (No2) (HMR_0319No2)
   0.000231481 prot_O14975 [extracellular] + pmet_HMR_0319 [cytosol] -> ATP [cytosol] + cis-erucic acid [cytosol] + CoA [cytosol]
   Genes: SLC27A2

343. (No2) (HMR_0323No2)
   0.000231481 prot_O14975 [extracellular] + pmet_HMR_0323 [cytosol] -> ATP [cytosol] + cis-cetoleic acid [cytosol] + CoA [cytosol]
   Genes: SLC27A2

344. (No2) (HMR_0327No2)
   0.000231481 prot_O14975 [extracellular] + pmet_HMR_0327 [cytosol] -> ATP [cytosol] + CoA [cytosol] + tricosanoic acid [cytosol]
   Genes: SLC27A2

345. (No2) (HMR_0331No2)
   0.000231481 prot_O14975 [extracellular] + pmet_HMR_0331 [cytosol] -> ATP [cytosol] + CoA [cytosol] + lignocerate [cytosol]
   Genes: SLC27A2

346. (No2) (HMR_0337No2)
   0.000231481 prot_O14975 [extracellular] + pmet_HMR_0337 [cytosol] -> ATP [cytosol] + CoA [cytosol] + nervonic acid [cytosol]
   Genes: SLC27A2

347. (No2) (HMR_0341No2)
   0.000231481 prot_O14975 [extracellular] + pmet_HMR_0341 [cytosol] -> ATP [cytosol] + cerotic acid [cytosol] + CoA [cytosol]
   Genes: SLC27A2

348. (No2) (HMR_0345No2)
   0.000231481 prot_O14975 [extracellular] + pmet_HMR_0345 [cytosol] -> ATP [cytosol] + CoA [cytosol] + ximenic acid [cytosol]
   Genes: SLC27A2

349. (No2) (HMR_0349No2)
   0.000231481 prot_O14975 [extracellular] + pmet_HMR_0349 [cytosol] -> ATP [cytosol] + CoA [cytosol] + linolenate [cytosol]
   Genes: SLC27A2

350. (No2) (HMR_0353No2)
   0.000231481 prot_O14975 [extracellular] + pmet_HMR_0353 [cytosol] -> ATP [cytosol] + CoA [cytosol] + stearidonic acid [cytosol]
   Genes: SLC27A2

351. (No2) (HMR_0357No2)
   0.000231481 prot_O14975 [extracellular] + pmet_HMR_0357 [cytosol] -> ATP [cytosol] + CoA [cytosol] + omega-3-arachidonic acid [cytosol]
   Genes: SLC27A2

352. (No2) (HMR_0361No2)
   0.000231481 prot_O14975 [extracellular] + pmet_HMR_0361 [cytosol] -> ATP [cytosol] + CoA [cytosol] + EPA [cytosol]
   Genes: SLC27A2

353. (No2) (HMR_0365No2)
   0.000231481 prot_O14975 [extracellular] + pmet_HMR_0365 [cytosol] -> ATP [cytosol] + CoA [cytosol] + DPA [cytosol]
   Genes: SLC27A2

354. (No2) (HMR_0369No2)
   0.00957854 prot_O14975 [extracellular] + pmet_HMR_0369 [cytosol] -> (9Z,12Z,15Z,18Z,21Z)-tetracosapentaenoyl-CoA [cytosol] + AMP [cytosol] + PPi [cytosol]
   Genes: SLC27A2

355. (No2) (HMR_0373No2)
   0.00957854 prot_O14975 [extracellular] + pmet_HMR_0373 [cytosol] -> (6Z,9Z,12Z,15Z,18Z,21Z)-tetracosahexaenoyl-CoA [cytosol] + AMP [cytosol] + PPi [cytosol]
   Genes: SLC27A2

356. (No2) (HMR_0377No2)
   0.000231481 prot_O14975 [extracellular] + pmet_HMR_0377 [cytosol] -> ATP [cytosol] + CoA [cytosol] + DHA [cytosol]
   Genes: SLC27A2

357. (No2) (HMR_0381No2)
   0.00957854 prot_O14975 [extracellular] + pmet_HMR_0381 [cytosol] -> (11Z,14Z,17Z)-eicosatrienoyl-CoA [cytosol] + AMP [cytosol] + PPi [cytosol]
   Genes: SLC27A2

358. (No2) (HMR_0385No2)
   0.00957854 prot_O14975 [extracellular] + pmet_HMR_0385 [cytosol] -> 13,16,19-docosatrienoyl-CoA [cytosol] + AMP [cytosol] + PPi [cytosol]
   Genes: SLC27A2

359. (No2) (HMR_0389No2)
   0.00957854 prot_O14975 [extracellular] + pmet_HMR_0389 [cytosol] -> 10,13,16,19-docosatetraenoyl-CoA [cytosol] + AMP [cytosol] + PPi [cytosol]
   Genes: SLC27A2

360. (No2) (HMR_0393No2)
   0.00957854 prot_O14975 [extracellular] + pmet_HMR_0393 [cytosol] -> 12,15,18,21-tetracosatetraenoyl-CoA [cytosol] + AMP [cytosol] + PPi [cytosol]
   Genes: SLC27A2

361. (No2) (HMR_0397No2)
   0.000231481 prot_O14975 [extracellular] + pmet_HMR_0397 [cytosol] -> ATP [cytosol] + CoA [cytosol] + linoleate [cytosol]
   Genes: SLC27A2

362. (No2) (HMR_0401No2)
   0.000231481 prot_O14975 [extracellular] + pmet_HMR_0401 [cytosol] -> ATP [cytosol] + CoA [cytosol] + gamma-linolenate [cytosol]
   Genes: SLC27A2

363. draw_prot_O14976
   143.19 prot_pool -> prot_O14976  (extracellular)
   Genes: GAK

364. (No252) (HMR_9577No252)
   pmet_HMR_9577 [cytosol] + 1.73611 prot_O14976 [extracellular] -> ADP [cytosol] + phosphoprotein [cytosol]
   Genes: GAK

365. draw_prot_O14983
   110.251 prot_pool -> prot_O14983  (extracellular)
   Genes: ATP2A1

366. (No138) (HMR_6916No138)
   pmet_HMR_6916 [mitochondria] + 1.86428e-06 prot_O14983 [extracellular] -> ATP [mitochondria] + 4 H+ [mitochondria] + H2O [mitochondria]
   Genes: ATP2A1

367. draw_prot_O15021
   284.376 prot_pool -> prot_O15021  (extracellular)
   Genes: MAST4

368. (No31) (HMR_9577No31)
   pmet_HMR_9577 [cytosol] + 1.73611 prot_O15021 [extracellular] -> ADP [cytosol] + phosphoprotein [cytosol]
   Genes: MAST4

369. draw_prot_O15047
   186.033 prot_pool -> prot_O15047  (extracellular)
   Genes: SETD1A

370. (No3) (HMR_6975No3)
   pmet_HMR_6975 [cytosol] + 0.0455373 prot_O15047 [extracellular] -> N6-methyl-L-lysine [cytosol] + SAH [cytosol]
   Genes: SETD1A

371. (No3) (HMR_6976No3)
   0.0455373 prot_O15047 [extracellular] + pmet_HMR_6976 [cytosol] -> N6,N6-dimethyl-L-lysine [cytosol] + SAH [cytosol]
   Genes: SETD1A

372. (No3) (HMR_6977No3)
   0.0455373 prot_O15047 [extracellular] + pmet_HMR_6977 [cytosol] -> N6,N6,N6-trimethyl-L-lysine [cytosol] + SAH [cytosol]
   Genes: SETD1A

373. draw_prot_O15056
   165.537 prot_pool -> prot_O15056  (extracellular)
   Genes: SYNJ2

374. (No1) (HMR_6552No1)
   pmet_HMR_6552 [cytosol] + 0.000128156 prot_O15056 [extracellular] -> 1-phosphatidyl-1D-myo-inositol-4-phosphate [cytosol] + Pi [cytosol]
   Genes: SYNJ2

375. draw_prot_O15066
   85.1242 prot_pool -> prot_O15066  (extracellular)
   Genes: KIF3B

376. (No34) (HMR_6916No34)
   pmet_HMR_6916 [mitochondria] + 1.16713e-06 prot_O15066 [extracellular] -> ATP [mitochondria] + 4 H+ [mitochondria] + H2O [mitochondria]
   Genes: KIF3B

377. draw_prot_O15067
   144.733 prot_pool -> prot_O15067  (extracellular)
   Genes: PFAS

378. draw_prot_O15075
   82.2232 prot_pool -> prot_O15075  (extracellular)
   Genes: DCLK1

379. (No142) (HMR_9577No142)
   pmet_HMR_9577 [cytosol] + 1.73611 prot_O15075 [extracellular] -> ADP [cytosol] + phosphoprotein [cytosol]
   Genes: DCLK1

380. draw_prot_O15111
   84.6389 prot_pool -> prot_O15111  (extracellular)
   Genes: CHUK

381. (No283) (HMR_9577No283)
   pmet_HMR_9577 [cytosol] + 2.80584e-05 prot_O15111 [extracellular] -> ADP [cytosol] + phosphoprotein [cytosol]
   Genes: CHUK

382. draw_prot_O15120
   30.9141 prot_pool -> prot_O15120  (extracellular)
   Genes: AGPAT2

383. (No5) (HMR_0588No5)
   pmet_HMR_0588 [cytosol] + 1.41723e-07 prot_O15120 [extracellular] -> CoA [cytosol] + phosphatidate-LD-TAG pool [cytosol]
   Genes: AGPAT2

384. (No5) (HMR_0580No5)
   1.41723e-07 prot_O15120 [extracellular] + pmet_HMR_0580 [mitochondria] -> CoA [mitochondria] + phosphatidate-CL pool [mitochondria]
   Genes: AGPAT2

385. (No5) (HMR_0589No5)
   1.41723e-07 prot_O15120 [extracellular] + pmet_HMR_0589 [cytosol] -> CoA [cytosol] + phosphatidate-LD-PC pool [cytosol]
   Genes: AGPAT2

386. (No5) (HMR_0590No5)
   1.41723e-07 prot_O15120 [extracellular] + pmet_HMR_0590 [cytosol] -> CoA [cytosol] + phosphatidate-LD-PE pool [cytosol]
   Genes: AGPAT2

387. (No5) (HMR_0592No5)
   1.41723e-07 prot_O15120 [extracellular] + pmet_HMR_0592 [cytosol] -> CoA [cytosol] + phosphatidate-LD-PI pool [cytosol]
   Genes: AGPAT2

388. (No5) (HMR_0593No5)
   1.41723e-07 prot_O15120 [extracellular] + pmet_HMR_0593 [cytosol] -> CoA [cytosol] + phosphatidate-LD-SM pool [cytosol]
   Genes: AGPAT2

389. draw_prot_O15121
   37.8657 prot_pool -> prot_O15121  (extracellular)
   Genes: DEGS1

390. (No1) (HMR_0754No1)
   pmet_HMR_0754 [cytosol] + 0.000793651 prot_O15121 [extracellular] -> ceramide pool [cytosol] + 2 H2O [cytosol] + NADP+ [cytosol]
   Genes: DEGS1

391. draw_prot_O15160
   39.2494 prot_pool -> prot_O15160  (extracellular)
   Genes: POLR1C

392. (No31) (HMR_7161No31)
   pmet_HMR_7161 [cytosol] + 9.27644e-07 prot_O15160 [extracellular] -> PPi [cytosol] + RNA [cytosol]
   Genes: POLR1C

393. draw_prot_O15194
   31.1284 prot_pool -> prot_O15194  (extracellular)
   Genes: CTDSPL

394. (No40) (HMR_9578No40)
   pmet_HMR_9578 [cytosol] + 1.63399e-06 prot_O15194 [extracellular] -> [protein] [cytosol] + Pi [cytosol]
   Genes: CTDSPL

395. draw_prot_O15228
   77.1871 prot_pool -> prot_O15228  (extracellular)
   Genes: GNPAT

396. draw_prot_O15239
   8.0723 prot_pool -> prot_O15239  (extracellular)
   Genes: NDUFA1

397. (No13) (HMR_6921No13)
   pmet_HMR_6921 [mitochondria] + 2.37417e-07 prot_O15239 [extracellular] -> 4 H+ [cytosol] + NAD+ [mitochondria] + ubiquinol [mitochondria]
   Genes: NDUFA1

398. draw_prot_O15254
   77.6285 prot_pool -> prot_O15254  (extracellular)
   Genes: ACOX3

399. (No4) (HMR_4480No4)
   pmet_HMR_4480 [cytosol] + 12.8601 prot_O15254 [extracellular] -> ATP [cytosol] + dAMP [cytosol]
   Genes: ACOX3

400. (No1) (HMR_2510No1)
   12.8601 prot_O15254 [extracellular] + pmet_HMR_2510 [peroxisome] -> delta2-THA-CoA [peroxisome] + H2O2 [peroxisome]
   Genes: ACOX3

401. (No1) (HMR_2408No1)
   12.8601 prot_O15254 [extracellular] + pmet_HMR_2408 [peroxisome] -> H2O2 [peroxisome] + trans-2-all-cis-6,9,12,15,18-tetracosahexaenoyl-CoA [peroxisome]
   Genes: ACOX3

402. (No1) (HMR_3459No1)
   12.8601 prot_O15254 [extracellular] + pmet_HMR_3459 [peroxisome] -> 2-trans-cis,cis,cis,cis-4,8,11,14-eicosapentaenoyl-CoA [peroxisome] + H2O2 [peroxisome]
   Genes: ACOX3

403. (No1) (HMR_3466No1)
   12.8601 prot_O15254 [extracellular] + pmet_HMR_3466 [peroxisome] -> (2E,6Z,9Z,12Z)-octadecatetraenoyl-CoA [peroxisome] + H2O2 [peroxisome]
   Genes: ACOX3

404. (No1) (HMR_3470No1)
   12.8601 prot_O15254 [extracellular] + pmet_HMR_3470 [peroxisome] -> (2E,4Z,7Z,10Z)-hexadecatetraenoyl-CoA [peroxisome] + H2O2 [peroxisome]
   Genes: ACOX3

405. (No1) (HMR_3057No1)
   12.8601 prot_O15254 [extracellular] + pmet_HMR_3057 [peroxisome] -> (2E)-hexacosenoyl-CoA [peroxisome] + H2O2 [peroxisome]
   Genes: ACOX3

406. (No1) (HMR_3062No1)
   12.8601 prot_O15254 [extracellular] + pmet_HMR_3062 [peroxisome] -> (2E)-tetracosenoyl-CoA [peroxisome] + H2O2 [peroxisome]
   Genes: ACOX3

407. (No1) (HMR_3066No1)
   12.8601 prot_O15254 [extracellular] + pmet_HMR_3066 [peroxisome] -> (2E)-docosenoyl-CoA [peroxisome] + H2O2 [peroxisome]
   Genes: ACOX3

408. (No1) (HMR_3070No1)
   12.8601 prot_O15254 [extracellular] + pmet_HMR_3070 [peroxisome] -> (2E)-eicosenoyl-CoA [peroxisome] + H2O2 [peroxisome]
   Genes: ACOX3

409. (No1) (HMR_3074No1)
   12.8601 prot_O15254 [extracellular] + pmet_HMR_3074 [peroxisome] -> (2E)-octadecenoyl-CoA [peroxisome] + H2O2 [peroxisome]
   Genes: ACOX3

410. (No1) (HMR_3078No1)
   3.56125e-06 prot_O15254 [extracellular] + pmet_HMR_3078 [peroxisome] -> (2E)-hexadecenoyl-CoA [peroxisome] + H2O2 [peroxisome]
   Genes: ACOX3

411. (No1) (HMR_3082No1)
   12.8601 prot_O15254 [extracellular] + pmet_HMR_3082 [peroxisome] -> (2E)-tetradecenoyl-CoA [peroxisome] + H2O2 [peroxisome]
   Genes: ACOX3

412. (No1) (HMR_3086No1)
   12.8601 prot_O15254 [extracellular] + pmet_HMR_3086 [peroxisome] -> (2E)-dodecenoyl-CoA [peroxisome] + H2O2 [peroxisome]
   Genes: ACOX3

413. (No1) (HMR_3090No1)
   0.000181554 prot_O15254 [extracellular] + pmet_HMR_3090 [peroxisome] -> (2E)-decenoyl-CoA [peroxisome] + H2O2 [peroxisome]
   Genes: ACOX3

414. (No1) (HMR_3094No1)
   8.00512e-05 prot_O15254 [extracellular] + pmet_HMR_3094 [peroxisome] -> (2E)-octenoyl-CoA [peroxisome] + H2O2 [peroxisome]
   Genes: ACOX3

415. (No1) (HMR_3098No1)
   0.0031211 prot_O15254 [extracellular] + pmet_HMR_3098 [peroxisome] -> (2E)-hexenoyl-CoA [peroxisome] + H2O2 [peroxisome]
   Genes: ACOX3

416. (No1) (HMR_3102No1)
   0.00123457 prot_O15254 [extracellular] + pmet_HMR_3102 [peroxisome] -> crotonyl-CoA [peroxisome] + H2O2 [peroxisome]
   Genes: ACOX3

417. (No1) (HMR_3326No1)
   12.8601 prot_O15254 [extracellular] + pmet_HMR_3326 [peroxisome] -> H2O2 [peroxisome] + trans,cis-2,17-hexacosadienoyl-CoA [peroxisome]
   Genes: ACOX3

418. (No1) (HMR_3330No1)
   12.8601 prot_O15254 [extracellular] + pmet_HMR_3330 [peroxisome] -> H2O2 [peroxisome] + trans,cis-2,15-tetracosadienoyl-CoA [peroxisome]
   Genes: ACOX3

419. (No1) (HMR_3334No1)
   12.8601 prot_O15254 [extracellular] + pmet_HMR_3334 [peroxisome] -> H2O2 [peroxisome] + trans,cis-2,13-docosadienoyl-CoA [peroxisome]
   Genes: ACOX3

420. (No1) (HMR_3338No1)
   12.8601 prot_O15254 [extracellular] + pmet_HMR_3338 [peroxisome] -> H2O2 [peroxisome] + trans,cis-2,11-eicosadienoyl-CoA [peroxisome]
   Genes: ACOX3

421. (No1) (HMR_3342No1)
   12.8601 prot_O15254 [extracellular] + pmet_HMR_3342 [peroxisome] -> H2O2 [peroxisome] + trans,cis-octadeca-2,9-dienoyl-CoA [peroxisome]
   Genes: ACOX3

422. (No1) (HMR_3346No1)
   12.8601 prot_O15254 [extracellular] + pmet_HMR_3346 [peroxisome] -> H2O2 [peroxisome] + trans,cis-hexadeca-2,7-dienoyl-CoA [peroxisome]
   Genes: ACOX3

423. (No1) (HMR_3350No1)
   12.8601 prot_O15254 [extracellular] + pmet_HMR_3350 [peroxisome] -> H2O2 [peroxisome] + trans,cis-myristo-2,5-dienoyl-CoA [peroxisome]
   Genes: ACOX3

424. (No1) (HMR_3364No1)
   12.8601 prot_O15254 [extracellular] + pmet_HMR_3364 [peroxisome] -> H2O2 [peroxisome] + trans,cis-hexadeca-2,9-dienoyl-CoA [peroxisome]
   Genes: ACOX3

425. (No1) (HMR_3369No1)
   12.8601 prot_O15254 [extracellular] + pmet_HMR_3369 [peroxisome] -> H2O2 [peroxisome] + trans,cis-myristo-2,7-dienoyl-CoA [peroxisome]
   Genes: ACOX3

426. (No1) (HMR_3301No1)
   12.8601 prot_O15254 [extracellular] + pmet_HMR_3301 [peroxisome] -> H2O2 [peroxisome] + trans,cis,cis-2,9,12-octadecatrienoyl-CoA [peroxisome]
   Genes: ACOX3

427. (No1) (HMR_3306No1)
   12.8601 prot_O15254 [extracellular] + pmet_HMR_3306 [peroxisome] -> H2O2 [peroxisome] + trans,cis,cis-2,7,10-hexadecatrienoyl-CoA [peroxisome]
   Genes: ACOX3

428. (No1) (HMR_3311No1)
   12.8601 prot_O15254 [extracellular] + pmet_HMR_3311 [peroxisome] -> H2O2 [peroxisome] + trans-2-cis,cis-5,8-tetradecatrienoyl-CoA [peroxisome]
   Genes: ACOX3

429. (No1) (HMR_3321No1)
   12.8601 prot_O15254 [extracellular] + pmet_HMR_3321 [peroxisome] -> 2-trans-4-cis-decadienoyl-CoA [peroxisome] + 2 H+ [peroxisome]
   Genes: ACOX3

430. (No1) (HMR_3356No1)
   12.8601 prot_O15254 [extracellular] + pmet_HMR_3356 [peroxisome] -> H2O2 [peroxisome] + trans,cis-2,13-eicosadienoyl-CoA [peroxisome]
   Genes: ACOX3

431. (No1) (HMR_3360No1)
   12.8601 prot_O15254 [extracellular] + pmet_HMR_3360 [peroxisome] -> H2O2 [peroxisome] + trans,cis-octadeca-2,11-dienoyl-CoA [peroxisome]
   Genes: ACOX3

432. (No1) (HMR_1637No1)
   12.8601 prot_O15254 [extracellular] + pmet_HMR_1637 [mitochondria] -> 3alpha,7alpha,12alpha-trihydroxy-5beta-cholest-24-enoyl-CoA [mitochondria] + H2O2 [mitochondria]
   Genes: ACOX3

433. (No4) (HMR_6432No4)
   12.8601 prot_O15254 [extracellular] + pmet_HMR_6432 [mitochondria] -> 11-carboxy-alpha-tocotrienol [mitochondria] + AMP [mitochondria] + H2O2 [mitochondria] + NADH [mitochondria] + PPi [mitochondria] + propanoyl-CoA [mitochondria]
   Genes: ACOX3

434. (No4) (HMR_6433No4)
   12.8601 prot_O15254 [extracellular] + pmet_HMR_6433 [mitochondria] -> 9-carboxy-alpha-tocotrienol [mitochondria] + acetyl-CoA [mitochondria] + AMP [mitochondria] + H2O2 [mitochondria] + NADH [mitochondria] + PPi [mitochondria]
   Genes: ACOX3

435. (No4) (HMR_6435No4)
   12.8601 prot_O15254 [extracellular] + pmet_HMR_6435 [mitochondria] -> 5-carboxy-alpha-chromanol [mitochondria] + acetyl-CoA [mitochondria] + AMP [mitochondria] + H2O2 [mitochondria] + NADH [mitochondria] + PPi [mitochondria]
   Genes: ACOX3

436. (No4) (HMR_6436No4)
   12.8601 prot_O15254 [extracellular] + pmet_HMR_6436 [mitochondria] -> 3-carboxy-alpha-chromanol [mitochondria] + AMP [mitochondria] + H2O2 [mitochondria] + NADH [mitochondria] + PPi [mitochondria] + propanoyl-CoA [mitochondria]
   Genes: ACOX3

437. (No4) (HMR_6448No4)
   12.8601 prot_O15254 [extracellular] + pmet_HMR_6448 [mitochondria] -> 9-carboxy-gamma-tocotrienol [mitochondria] + acetyl-CoA [mitochondria] + AMP [mitochondria] + H2O2 [mitochondria] + NADH [mitochondria] + PPi [mitochondria]
   Genes: ACOX3

438. (No4) (HMR_6450No4)
   12.8601 prot_O15254 [extracellular] + pmet_HMR_6450 [mitochondria] -> 7-carboxy-gamma-tocotrienol [mitochondria] + AMP [mitochondria] + H2O2 [mitochondria] + NADH [mitochondria] + PPi [mitochondria] + propanoyl-CoA [mitochondria]
   Genes: ACOX3

439. (No4) (HMR_6451No4)
   12.8601 prot_O15254 [extracellular] + pmet_HMR_6451 [mitochondria] -> 5-carboxy-gamma-chromanol [mitochondria] + acetyl-CoA [mitochondria] + AMP [mitochondria] + H2O2 [mitochondria] + NADH [mitochondria] + PPi [mitochondria]
   Genes: ACOX3

440. (No4) (HMR_6453No4)
   12.8601 prot_O15254 [extracellular] + pmet_HMR_6453 [mitochondria] -> AMP [mitochondria] + gamma-carboxyethyl-hydroxychroman [mitochondria] + H2O2 [mitochondria] + NADH [mitochondria] + PPi [mitochondria] + propanoyl-CoA [mitochondria]
   Genes: ACOX3

441. (No4) (HMR_6471No4)
   12.8601 prot_O15254 [extracellular] + pmet_HMR_6471 [mitochondria] -> 9-carboxy-gamma-chromanol [mitochondria] + acetyl-CoA [mitochondria] + AMP [mitochondria] + H2O2 [mitochondria] + NADH [mitochondria] + PPi [mitochondria]
   Genes: ACOX3

442. (No4) (HMR_6472No4)
   12.8601 prot_O15254 [extracellular] + pmet_HMR_6472 [mitochondria] -> 7-carboxy-gamma-chromanol [mitochondria] + AMP [mitochondria] + H2O2 [mitochondria] + NADH [mitochondria] + PPi [mitochondria] + propanoyl-CoA [mitochondria]
   Genes: ACOX3

443. (No4) (HMR_6473No4)
   12.8601 prot_O15254 [extracellular] + pmet_HMR_6473 [mitochondria] -> 5-carboxy-gamma-chromanol [mitochondria] + acetyl-CoA [mitochondria] + AMP [mitochondria] + H2O2 [mitochondria] + NADH [mitochondria] + PPi [mitochondria]
   Genes: ACOX3

444. (reversible) (No4) (HMR_4480_REVNo4)
   12.8601 prot_O15254 [extracellular] + pmet_HMR_4480_REV [cytosol] -> ADP [cytosol] + dADP [cytosol]
   Genes: ACOX3

445. draw_prot_O15264
   42.0892 prot_pool -> prot_O15264  (extracellular)
   Genes: MAPK13

446. (No193) (HMR_9577No193)
   pmet_HMR_9577 [cytosol] + 0.000283447 prot_O15264 [extracellular] -> ADP [cytosol] + phosphoprotein [cytosol]
   Genes: MAPK13

447. draw_prot_O15269
   52.7434 prot_pool -> prot_O15269  (extracellular)
   Genes: SPTLC1

448. (No1) (HMR_0738No1)
   pmet_HMR_0738 [cytosol] + 0.000241546 prot_O15269 [extracellular] -> 3-dehydrosphinganine [cytosol] + CO2 [cytosol] + CoA [cytosol]
   Genes: SPTLC1

449. draw_prot_O15270
   62.9236 prot_pool -> prot_O15270  (extracellular)
   Genes: SPTLC2

450. (No2) (HMR_0738No2)
   pmet_HMR_0738 [cytosol] + 0.000241546 prot_O15270 [extracellular] -> 3-dehydrosphinganine [cytosol] + CO2 [cytosol] + CoA [cytosol]
   Genes: SPTLC2

451. draw_prot_O15294
   116.924 prot_pool -> prot_O15294  (extracellular)
   Genes: OGT

452. (No16) (HMR_0926No16)
   pmet_HMR_0926 [cytosol] + 0.000112007 prot_O15294 [extracellular] -> LacCer pool [cytosol] + UDP [cytosol]
   Genes: OGT

453. draw_prot_O15297
   66.6747 prot_pool -> prot_O15297  (extracellular)
   Genes: PPM1D

454. (No50) (HMR_9578No50)
   pmet_HMR_9578 [cytosol] + 1.63399e-06 prot_O15297 [extracellular] -> [protein] [cytosol] + Pi [cytosol]
   Genes: PPM1D

455. draw_prot_O15318
   25.9141 prot_pool -> prot_O15318  (extracellular)
   Genes: POLR3G

456. (No16) (HMR_7161No16)
   pmet_HMR_7161 [cytosol] + 9.27644e-07 prot_O15318 [extracellular] -> PPi [cytosol] + RNA [cytosol]
   Genes: POLR3G

457. draw_prot_O15327
   104.737 prot_pool -> prot_O15327  (extracellular)
   Genes: INPP4B

458. (No2) (HMR_6549No2)
   pmet_HMR_6549 [cytosol] + 2.86074e-07 prot_O15327 [extracellular] -> 1-phosphatidyl-1D-myo-inositol-3-phosphate [cytosol] + Pi [cytosol]
   Genes: INPP4B

459. (No2) (HMR_6570No2)
   2.86074e-07 prot_O15327 [extracellular] + pmet_HMR_6570 [cytosol] -> 1D-myo-inositol-3-phosphate [cytosol] + Pi [cytosol]
   Genes: INPP4B

460. draw_prot_O15342
   9.37428 prot_pool -> prot_O15342  (extracellular)
   Genes: ATP6V0E1

461. (No54) (HMR_6916No54)
   pmet_HMR_6916 [mitochondria] + 1.16713e-06 prot_O15342 [extracellular] -> ATP [mitochondria] + 4 H+ [mitochondria] + H2O [mitochondria]
   Genes: ATP6V0E1

462. draw_prot_O15355
   59.271 prot_pool -> prot_O15355  (extracellular)
   Genes: PPM1G

463. (No22) (HMR_9578No22)
   pmet_HMR_9578 [cytosol] + 1.63399e-06 prot_O15355 [extracellular] -> [protein] [cytosol] + Pi [cytosol]
   Genes: PPM1G

464. draw_prot_O15357
   138.598 prot_pool -> prot_O15357  (extracellular)
   Genes: INPPL1

465. (No17) (HMR_6545No17)
   pmet_HMR_6545 [cytosol] + 2.86074e-07 prot_O15357 [extracellular] -> 1-phosphatidyl-1D-myo-inositol-3-phosphate [cytosol] + Pi [cytosol]
   Genes: INPPL1

466. (No17) (HMR_6547No17)
   2.86074e-07 prot_O15357 [extracellular] + pmet_HMR_6547 [cytosol] -> PI pool [cytosol] + Pi [cytosol]
   Genes: INPPL1